One subsystem of MGYG000318321.gff (ParkinsonLab/ChickenGIT_modeling), a genome-scale metabolic model of an organism or community that the file does not name: 36 reactions and 7 genes.

- NAD + Ethanol ⇌ H+ + NADH + Acetaldehyde in the cytosol. Ethanol:NAD+ oxidoreductase (EC 1.1.1.1), encoded by MGYG000318321_12_8713_6134.
- NAD + Glycerol ⇌ H+ + NADH + D-Glyceraldehyde in the cytosol. Glycerol:NAD+ oxidoreductase (EC 1.1.1.1), encoded by MGYG000318321_12_8713_6134 or MGYG000318321_27_19321_20379 or MGYG000318321_6_69739_70824.
- NAD + Retinol ⇌ H+ + NADH + Retinal in the cytosol. Retinol:NAD+ oxidoreductase (EC 1.1.1.1), encoded by MGYG000318321_12_8713_6134.
- H+ + NADH + Propanal ⇌ NAD + Optal in the cytosol. Propane-1,3-diol:NAD+ 1-oxidoreductase (EC 1.1.1.1), encoded by MGYG000318321_12_8713_6134 or MGYG000318321_5_103247_104422.
- NAD + 2-phenylethanol ⇌ H+ + NADH + alpha-Tolualdehyde in the cytosol. Phenylethylalcohol:NAD+ oxidoreductase (EC 1.1.1.1), encoded by MGYG000318321_12_8713_6134.
- NAD + Tyrosol ⇌ H+ + NADH + 4-Hydroxyphenylacetaldehyde in the cytosol. 4-Hydroxyphenylethanol:NAD+ oxidoreductase (EC 1.1.1.1), encoded by MGYG000318321_12_8713_6134.
- NAD + 5beta-Cholestane-3alpha,7alpha,26-triol ⇌ H+ + NADH + 3alpha,7alpha-Dihydroxy-5beta-cholestan-26-al in the cytosol. rxn03282 (EC 1.1.1.1), encoded by MGYG000318321_12_8713_6134.
- NAD + 3,4-Dihydroxyphenylethyleneglycol ⇌ H+ + NADH + 3,4-Dihydroxymandelaldehyde in the cytosol. 3,4-Dihydroxyphenylethyleneglycol:NAD+ oxidoreductase (EC 1.1.1.1), encoded by MGYG000318321_12_8713_6134.
- NAD + Isoamyl alcohol ⇌ H+ + NADH + 3-Methylbutanal in the cytosol. 3-Methylbutanol:NAD(P) oxidoreductase (EC 1.1.1.1), encoded by MGYG000318321_12_8713_6134.
- NAD + 1-Naphthalenemethanol ⇌ H+ + NADH + 1-Naphthaldehyde in the cytosol. 1-hydroxymethylnaphthalene:NAD+ oxidoreductase (EC 1.1.1.1), encoded by MGYG000318321_12_8713_6134.
- NAD + (2-Naphthyl)methanol ⇌ H+ + NADH + 2-Naphthaldehyde in the cytosol. (2-naphthyl)methanol:NAD+ oxidoreductase (EC 1.1.1.1), encoded by MGYG000318321_12_8713_6134.
- H+ + NADH + Chloral hydrate → H2O + NAD + Trichloroethanol in the cytosol. Trichloroethanol:NAD+ oxidoreductase (EC 1.1.1.1), encoded by MGYG000318321_12_8713_6134.
- H+ + NADH + Aldophosphamide ⇌ NAD + Alcophosphamide in the cytosol. alcophosphamide:NAD+ oxidoreductase (EC 1.1.1.1), encoded by MGYG000318321_12_8713_6134.
- NAD + 2-Phenyl-1,3-propanediol monocarbamate ⇌ H+ + NADH + 3-Carbamoyl-2-phenylpropionaldehyde in the cytosol. 2-phenyl-1,3-propanediol monocarbamate:NAD+ oxidoreductase (EC 1.1.1.1), encoded by MGYG000318321_12_8713_6134.
- NAD + 4-Hydroxy-5-phenyltetrahydro-1,3-oxazin-2-one ⇌ H+ + NADH + 5-Phenyl-1,3-oxazinane-2,4-dione in the cytosol. 4-hydroxy-5-phenyltetrahydro-1,3-oxazin-2-one:NAD+ oxidoreductase (EC 1.1.1.1), encoded by MGYG000318321_12_8713_6134.
- NAD + trans-3-Chloro-2-propene-1-ol ⇌ H+ + NADH + 3-Chloroallyl aldehyde in the cytosol. trans-3-Chloro-2-propene-1-ol:NAD+ oxidoreductase (EC 1.1.1.1), encoded by MGYG000318321_12_8713_6134.
- NAD + cis-3-Chloro-2-propene-1-ol ⇌ H+ + NADH + cis-3-Chloroallyl aldehyde in the cytosol. cis-3-Chloro-2-propene-1-ol:NAD+ oxidoreductase (EC 1.1.1.1), encoded by MGYG000318321_12_8713_6134.
- NADP + (2R)-2,3-dihydroxy-3-methylbutanoate ⇌ H+ + NADPH + (2S)-2-hydroxy-2-methyl-3-oxobutanoate in the cytosol. (R)-2,3-Dihydroxy-3-methylbutanoate:NADP+ oxidoreductase (isomerizing) (EC 1.1.1.86, 1.1.1.89), encoded by MGYG000318321_32_6046_5054.
- TPP + (2S)-2-hydroxy-2-methyl-3-oxobutanoate ⇌ Pyruvate + 2-Hydroxyethyl-ThPP in the cytosol. (S)-2-Acetolactate pyruvate-lyase (carboxylating) (EC 2.2.1.6, 4.1.3.18), encoded by MGYG000318321_32_8246_6600.
- 2 Pyruvate + H+ → CO2 + ALCTT in the cytosol. pyruvate:pyruvate acetaldehydetransferase (decarboxylating) (EC 2.2.1.6, 4.1.3.18), encoded by MGYG000318321_32_8246_6600.
- ALCTT + TPP ⇌ Pyruvate + 2-Hydroxyethyl-ThPP in the cytosol. 2-Acetolactate pyruvate-lyase (carboxylating) (EC 2.2.1.6, 4.1.3.18), encoded by MGYG000318321_32_8246_6600.
- Pyruvate + H+ + TPP → CO2 + 2-Hydroxyethyl-ThPP in the cytosol. pyruvate:thiamin diphosphate acetaldehydetransferase (decarboxylating) (EC 2.2.1.6, 4.1.3.18), encoded by MGYG000318321_32_8246_6600.
- 2-Hydroxyethyl-ThPP + 2-Oxobutyrate ⇌ TPP + 2-Aceto-2-hydroxybutanoate in the cytosol. (S)-2-Aceto-2-hydroxybutanoate pyruvate-lyase (carboxylating) (EC 2.2.1.6, 4.1.3.18), encoded by MGYG000318321_32_8246_6600.
- 2-Aceto-2-hydroxybutanoate ⇌ (R)-3-Hydroxy-3-methyl-2-oxopentanoate in the cytosol. (S)-2-Aceto-2-hydroxybutanoate:NADP+ oxidoreductase (isomerizing) (EC 1.1.1.86, 1.1.1.89), encoded by MGYG000318321_32_6046_5054.
- NADP + 2,3-Dihydroxy-3-methylvalerate ⇌ H+ + NADPH + (R)-3-Hydroxy-3-methyl-2-oxopentanoate in the cytosol. (R)-2,3-Dihydroxy-3-methylpentanoate:NADP+ oxidoreductase (isomerizing) (EC 1.1.1.86, 1.1.1.89), encoded by MGYG000318321_32_6046_5054.
- H+ + NADPH + 2-Aceto-2-hydroxybutanoate ⇌ NADP + 2,3-Dihydroxy-3-methylvalerate in the cytosol. ketol-acid reductoisomerase (2-Acetolactate) (EC 1.1.1.86, 1.1.1.89), encoded by MGYG000318321_32_6046_5054.
- 2,3-Dihydroxy-3-methylvalerate → H2O + 3MOP in the cytosol. (R)-2,3-Dihydroxy-3-methylpentanoate hydro-lyase (EC 4.2.1.9), encoded by MGYG000318321_32_4883_3228.
- H+ + 3MOP → CO2 + 2-Methylbutanal in the cytosol. (3S)-3-Methyl-2-oxopentanoate carboxy-lyase (EC 4.1.1.72), no gene assigned.
- 2,3-Dihydroxy-3-methylvalerate → H2O + (R)-2-Oxo-3-methylpentanoate in the cytosol. dihydroxy-acid dehydratase (2,3-dihydroxy-3-methylpentanoate) (EC 4.2.1.9), encoded by MGYG000318321_32_4883_3228.
- Pyruvate + H+ + 2-Oxobutyrate → CO2 + 2-Aceto-2-hydroxybutanoate in the cytosol. pyruvate:2-oxobutanoate acetaldehydetransferase (decarboxylating) (EC 2.2.1.6, 4.1.3.18), encoded by MGYG000318321_32_8246_6600.
- 2 Pyruvate + H+ → CO2 + (2S)-2-hydroxy-2-methyl-3-oxobutanoate in the cytosol. pyruvate:pyruvate acetaldehydetransferase (decarboxylating) (EC 2.2.1.6, 4.1.3.18), encoded by MGYG000318321_32_8246_6600.
- (2S)-2-hydroxy-2-methyl-3-oxobutanoate ⇌ 2-Oxo-3-hydroxyisovalerate in the cytosol. (S)-2-Acetolactate methylmutase (EC 1.1.1.86, 1.1.1.89), encoded by MGYG000318321_32_6046_5054.
- NADP + 2,3-Dihydroxy-isovalerate ⇌ H+ + NADPH + 2-Oxo-3-hydroxyisovalerate in the cytosol. (R)-2,3-Dihydroxy-3-methylbutanoate:NADP+ oxidoreductase (isomerizing) (EC 1.1.1.86, 1.1.1.89), encoded by MGYG000318321_32_6046_5054.
- ALCTT + H+ + NADPH → NADP + 2,3-Dihydroxy-isovalerate in the cytosol. 2,3-Dihydroxy-3-methylbutanoate:NADP+ oxidoreductase (isomerizing) (EC 1.1.1.86, 1.1.1.89), encoded by MGYG000318321_32_6046_5054.
- 2,3-Dihydroxy-isovalerate → H2O + 3-Methyl-2-oxobutanoate in the cytosol. 2,3-Dihydroxy-3-methylbutanoate hydro-lyase (EC 4.2.1.9), encoded by MGYG000318321_32_4883_3228.
- (2R)-2,3-dihydroxy-3-methylbutanoate → H2O + 3-Methyl-2-oxobutanoate in the cytosol. (R)-2,3-Dihydroxy-3-methylbutanoate hydro-lyase (EC 4.2.1.9), encoded by MGYG000318321_32_4883_3228.

Genes: MGYG000318321_32_8246_6600, MGYG000318321_12_8713_6134, MGYG000318321_27_19321_20379, MGYG000318321_6_69739_70824, MGYG000318321_32_4883_3228, MGYG000318321_5_103247_104422, MGYG000318321_32_6046_5054

Subsystem: pyruvate fermentation to isobutanol (engineered)